Fructose and mannose metabolism in an organism or community that the file does not name
Subsystem of SRR9275493.asm1 (Gibbons-Lab/2021_microbiome_course_data), a genome-scale metabolic model of an organism or community that the file does not name. It holds 6 reactions and 6 genes.
The model file names no subsystems; reactions are grouped by the subsystem or pathway that their identifiers have in BiGG, VMH, KEGG or MetaCyc, so a group may be only a fragment of its pathway.

1. A6PAG
   ATP + D-Galactose => ADP + D-Galactose 6-phosphate + H+  (cytosol)
   Genes: k141_86_8

2. A6PAG2
   ATP + Beta D-Galactose => ADP + D-Galactose 6-phosphate + H+  (cytosol)
   Genes: k141_86_8

3. ABFPT2
   ATP + Beta-D-fructose => ADP + D-Fructose 6-phosphate + H+  (cytosol)

4. D Fructose 1 phosphate D glyceraldehyde 3 phosphate lyase, EC 4.1.2.13
   D-Fructose 1-phosphate <=> Dihydroxyacetone phosphate + D-Glyceraldehyde  (cytosol)
   Genes: k141_214_12

5. Mannose 1 phosphate guanylyltransferase, EC 2.7.7.13
   GTP + H+ + D-Mannose 1-phosphate => GDP-D-mannose + Diphosphate  (cytosol)
   Genes: k141_177_104 or k141_226_67 or k141_3_24

6. D sorbitol dehydrogenase  D fructose producing, EC 1.1.1.14, 1.1.1.15
   Nicotinamide adenine dinucleotide + D-Sorbitol => D-Fructose + H+ + Nicotinamide adenine dinucleotide - reduced  (cytosol)
   Genes: k141_143_2

Genes: k141_86_8, k141_214_12, k141_177_104, k141_226_67, k141_3_24, k141_143_2